Path2Models BMID000000141599: Glycosphingolipid biosynthesis - lacto and neolacto series
Organism: Ailuropoda melanoleuca
43 reactions and 28 genes.
The model assigns no subsystems; reactions are grouped by the KEGG pathway of their KEGG reaction, so a group may be only a fragment of its pathway. Arrows are two-way because the pipeline did not curate directions.

reaction | equation | compartment | EC | gene rule | PMID
MNXR59983_i | UDP + MNXM9255 ⇌ MNXM4137 + UDP-N-acetyl-alpha-D-glucosamine(2-) | intracellular | 2.4.1.149 | B3GNT3 or B4GAT1 or B3GNT2 | -
MNXR60051_i | GDP-beta-L-fucose(2-) + MNXM4137 ⇌ MNXM13334 + GDP(2-) | intracellular | 2.4.1.- | FUT9 or LOC100468460 or FUT4 or FUT7 | -
MNXR60049_i | GDP-beta-L-fucose(2-) + MNXM9269 ⇌ MNXM13346 + GDP(2-) | intracellular | 2.4.1.- | FUT9 or LOC100468460 or FUT4 or FUT7 | -
MNXR60048_i | GDP-beta-L-fucose(2-) + MNXM9274 ⇌ GDP(2-) + MNXM9269 | intracellular | 2.4.1.- | FUT9 or LOC100468460 or FUT4 | -
MNXR60050_i | GDP-beta-L-fucose(2-) + MNXM9271 ⇌ MNXM13341 + GDP(2-) | intracellular | 2.4.1.- | FUT9 or LOC100468460 or FUT4 or FUT7 | -
MNXR60047_i | GDP-beta-L-fucose(2-) + MNXM7896 ⇌ MNXM13386 + GDP(2-) | intracellular | 2.4.1.- | FUT4 or LOC100468460 or FUT9 or FUT7 | -
MNXR60004_i | GDP-beta-L-fucose(2-) + MNXM9306 ⇌ GDP(2-) + MNXM9274 | intracellular | 2.4.1.152 | FUT4 or LOC100468460 or FUT9 | -
MNXR60003_i | GDP-beta-L-fucose(2-) + MNXM4137 ⇌ GDP(2-) + MNXM7896 | intracellular | 2.4.1.152 | FUT4 or LOC100468460 or FUT9 | -
MNXR16488_i | CMP-N-acetyl-beta-neuraminate + MNXM7896 ⇌ MNXM13376 + CMP | intracellular | 2.4.99.- | ST3GAL6 | -
MNXR60011_i | GDP-beta-L-fucose(2-) + MNXM6480 ⇌ GDP(2-) + MNXM9271 | intracellular | 2.4.1.152 | FUT4 or LOC100468460 or FUT9 | -
MNXR60017_i | GDP-beta-L-fucose(2-) + MNXM6482 ⇌ MNXM13347 + GDP(2-) | intracellular | 2.4.1.152 | FUT4 or LOC100468460 or FUT9 or FUT7 | -
MNXR60010_i | GDP-beta-L-fucose(2-) + alpha-Neup5NAc-(2->3)-beta-D-Galp-(1->4)-beta-D-GlcpNAc-(1->3)-beta-D-Galp-(1->4)-beta-D-Glcp-(1<->1')-Cer ⇌ MNXM13351 + GDP(2-) | intracellular | 2.4.1.152 | FUT7 or FUT4 or LOC100468460 or FUT9 | -
MNXR59997_i | beta-D-galactosyl-(1->4)-N-acetyl-beta-D-glucosaminyl-(1->3)-beta-D-galactosyl-(1->4)-beta-D-glucosyl-(1<->1)-ceramide + GDP-beta-L-fucose(2-) ⇌ MNXM13369 + GDP(2-) | intracellular | 2.4.1.152 | FUT4 or LOC100468460 or FUT9 or FUT7 | -
galactoside 2-alpha-L-fucosyltransferase / xyloglucan alpha-(1,2)-fucosyltransferase (FUT1) (FT1) | GDP-beta-L-fucose(2-) + MNXM7895 ⇌ GDP(2-) + MNXM9259 | intracellular | 2.4.1.69 | LOC100472596 or FUT1 or FUT2 | -
R06086_c | GDP-beta-L-fucose(2-) + MNXM9259 ⇌ GDP(2-) + MNXM9286 | intracellular | 2.4.1.69 | LOC100472596 or FUT1 or FUT2 | -
MNXR60016_i | GDP-beta-L-fucose(2-) + MNXM9261 ⇌ GDP(2-) + MNXM9286 | intracellular | 2.4.1.69 | LOC100472596 or FUT1 or FUT2 | -
MNXR60015_i | GDP-beta-L-fucose(2-) + MNXM7895 ⇌ GDP(2-) + MNXM9261 | intracellular | 2.4.1.69 | LOC100472596 or FUT1 or FUT2 | -
R06041_c | GDP-beta-L-fucose(2-) + MNXM9319 ⇌ GDP(2-) + MNXM9284 | intracellular | 2.4.1.69 | LOC100472596 or FUT1 or FUT2 | -
MNXR60040_i | UDP-N-acetyl-alpha-D-galactosamine + MNXM9284 ⇌ MNXM13383 + UDP | intracellular | 2.4.1.40 | LOC100466091 | -
galactoside 2-alpha-L-fucosyltransferase / xyloglucan alpha-(1,2)-fucosyltransferase (FUT1) (FT1) | beta-D-galactosyl-(1->4)-N-acetyl-beta-D-glucosaminyl-(1->3)-beta-D-galactosyl-(1->4)-beta-D-glucosyl-(1<->1)-ceramide + GDP-beta-L-fucose(2-) ⇌ GDP(2-) + MNXM6482 | intracellular | 2.4.1.69 | LOC100472596 or FUT1 or FUT2 | -
MNXR59999_i | UDP + MNXM9318 ⇌ MNXM6482 + UDP-alpha-D-galactose | intracellular | 2.4.1.37 | LOC100466091 or GGTA1 | -
MNXR60037_i | UDP + Type A glycolipid ⇌ MNXM6482 + UDP-N-acetyl-alpha-D-galactosamine | intracellular | 2.4.1.40 | LOC100466091 | -
MNXR60042_i | UDP + MNXM9292 ⇌ MNXM6480 + UDP-N-acetyl-alpha-D-galactosamine | intracellular | 2.4.1.40 | LOC100466091 | -
MNXR60039_i | MNXM6480 + UDP-alpha-D-galactose ⇌ MNXM13394 + UDP | intracellular | 2.4.1.37 | LOC100466091 | -
galactoside 2-alpha-L-fucosyltransferase / xyloglucan alpha-(1,2)-fucosyltransferase (FUT1) (FT1) | GDP-beta-L-fucose(2-) + MNXM4137 ⇌ GDP(2-) + MNXM6480 | intracellular | 2.4.1.69 | LOC100472596 or FUT1 or FUT2 | -
galactoside 2-alpha-L-fucosyltransferase / xyloglucan alpha-(1,2)-fucosyltransferase (FUT1) (FT1) | GDP-beta-L-fucose(2-) + MNXM9299 ⇌ GDP(2-) + MNXM9318 | intracellular | 2.4.1.- | LOC100472596 or FUT1 or FUT2 | -
R06031_c | GDP-beta-L-fucose(2-) + MNXM9276 ⇌ GDP(2-) + MNXM9334 | intracellular | 2.4.1.69 | LOC100472596 or FUT1 or FUT2 | -
MNXR60045_i | UDP-N-acetyl-alpha-D-galactosamine + MNXM9334 ⇌ MNXM13399 + UDP | intracellular | 2.4.1.40 | LOC100466091 | -
R04646 | H(+) + beta-D-galactosyl-(1->4)-N-acetyl-beta-D-glucosaminyl-(1->3)-beta-D-galactosyl-(1->4)-beta-D-glucosyl-(1<->1)-ceramide + GDP-beta-L-fucose(2-) ⇌ H(+) + GDP(2-) + alpha-L-fucosyl-(1->2)-beta-D-galactosyl-(1->3)-N-acetyl-beta-D-glucosaminyl-(1->3)-beta-D-galactosyl-(1->4)-beta-D-glucosyl-(1<->1)-ceramide | intracellular | 2.4.1.69 | LOC100472596 or FUT1 or FUT2 | -
R05107 | H(+) + UDP + Gal-alpha1->3(Fuc-alpha1->2)Gal-beta1->3GlcNAc-beta1->3LacCer ⇌ alpha-L-fucosyl-(1->2)-beta-D-galactosyl-(1->3)-N-acetyl-beta-D-glucosaminyl-(1->3)-beta-D-galactosyl-(1->4)-beta-D-glucosyl-(1<->1)-ceramide + UDP-alpha-D-galactose | intracellular | 2.4.1.37 | LOC100466091 or GGTA1 | -
MNXR60031_i | UDP + MNXM9330 ⇌ alpha-L-fucosyl-(1->2)-beta-D-galactosyl-(1->3)-N-acetyl-beta-D-glucosaminyl-(1->3)-beta-D-galactosyl-(1->4)-beta-D-glucosyl-(1<->1)-ceramide + UDP-N-acetyl-alpha-D-galactosamine | intracellular | 2.4.1.40 | LOC100466091 | -
MNXR60001_i | UDP + MNXM4137 ⇌ N-acetyl-beta-D-glucosaminyl-(1->3)-beta-D-galactosyl-(1->4)-N-acetyl-beta-D-glucosaminyl-(1->3)-beta-D-galactosyl-(1->4)-beta-D-glucosyl-(1<->1)-ceramide + UDP-alpha-D-galactose | intracellular | 2.4.1.- | B4GALT4 or LOC100479119 or B4GALT3 or B4GALT1 | -
UDP-N-acetyl-D-glucosamine:beta-D-galactosyl-1,4-N-acetyl-beta-D-glucosaminyl-1,3-beta-D-galactosyl-1,4-beta-D-glucosylceramide beta-1,3-acetylglucosaminyltransferase | H(+) + UDP + N-acetyl-beta-D-glucosaminyl-(1->3)-beta-D-galactosyl-(1->4)-N-acetyl-beta-D-glucosaminyl-(1->3)-beta-D-galactosyl-(1->4)-beta-D-glucosyl-(1<->1)-ceramide ⇌ beta-D-galactosyl-(1->4)-N-acetyl-beta-D-glucosaminyl-(1->3)-beta-D-galactosyl-(1->4)-beta-D-glucosyl-(1<->1)-ceramide + UDP-N-acetyl-alpha-D-glucosamine(2-) | intracellular | 2.4.1.149, 2.4.1.163 | B3GNT3 or B3GNT4 or B4GAT1 or B3GNT2 | -
UDPgalactose:N-acetyl-D-glucosaminyl-1,3-D-galactosyl-1,4-D-glucosylceramide beta-D-galactosyltransferase | H(+) + beta-D-galactosyl-(1->4)-N-acetyl-beta-D-glucosaminyl-(1->3)-beta-D-galactosyl-(1->4)-beta-D-glucosyl-(1<->1)-ceramide + UDP ⇌ N-acetyl-beta-D-glucosaminyl-(1->3)-beta-D-galactosyl-(1->4)-beta-D-glucosyl-(1<->1)-ceramide + UDP-alpha-D-galactose | intracellular | 2.4.1.-, 2.4.1.86 | B4GALT4 or LOC100479119 or B4GALT3 or B4GALT2 or B4GALT1 or B3GALT1 or B3GALT2 or B3GALT5 or 100465482 or B3GNT5 | -
UDP-N-acetyl-D-glucosamine:D-galactosyl-1,4-beta-D-glucosylceramide beta-1,3-acetylglucosaminyltransferase | lactosyl-N-acylsphingosine + UDP-N-acetyl-alpha-D-glucosamine(2-) ⇌ H(+) + N-acetyl-beta-D-glucosaminyl-(1->3)-beta-D-galactosyl-(1->4)-beta-D-glucosyl-(1<->1)-ceramide + UDP | intracellular | 2.4.1.206 | 100465482 or B3GNT5 | -
MNXR59984_i | UDP + MNXM9299 ⇌ beta-D-galactosyl-(1->4)-N-acetyl-beta-D-glucosaminyl-(1->3)-beta-D-galactosyl-(1->4)-beta-D-glucosyl-(1<->1)-ceramide + UDP-alpha-D-galactose | intracellular | 2.4.1.87 | GGTA1 or LOC100466091 | -
CMP-N-acetylneuraminate:neolactotetraosylceramide alpha-2,3-sialyltransferase | CMP-N-acetyl-beta-neuraminate + beta-D-galactosyl-(1->4)-N-acetyl-beta-D-glucosaminyl-(1->3)-beta-D-galactosyl-(1->4)-beta-D-glucosyl-(1<->1)-ceramide ⇌ CMP + alpha-Neup5NAc-(2->3)-beta-D-Galp-(1->4)-beta-D-GlcpNAc-(1->3)-beta-D-Galp-(1->4)-beta-D-Glcp-(1<->1')-Cer | intracellular | 2.4.99.10 | ST3GAL6 | -
MNXR48770_i | CMP-N-acetyl-beta-neuraminate + alpha-Neup5NAc-(2->3)-beta-D-Galp-(1->4)-beta-D-GlcpNAc-(1->3)-beta-D-Galp-(1->4)-beta-D-Glcp-(1<->1')-Cer ⇌ MNXM13366 + CMP | intracellular | 2.4.99.8 | ST8SIA1 | -
MNXR60032_i | UDP + MNXM9309 ⇌ beta-D-galactosyl-(1->4)-N-acetyl-beta-D-glucosaminyl-(1->3)-beta-D-galactosyl-(1->4)-beta-D-glucosyl-(1<->1)-ceramide + UDP-alpha-D-galactose | intracellular | 2.4.1.87 | GGTA1 or LOC100466091 | -
MNXR36276_i | CMP-N-acetyl-beta-neuraminate + beta-D-galactosyl-(1->4)-N-acetyl-beta-D-glucosaminyl-(1->3)-beta-D-galactosyl-(1->4)-beta-D-glucosyl-(1<->1)-ceramide ⇌ CMP + MNXM9327 | intracellular | 2.4.99.6 | ST3GAL3 or ST3GAL4 | -
MNXR60038_i | UDP + MNXM9289 ⇌ MNXM4137 + UDP-N-acetyl-alpha-D-glucosamine(2-) | intracellular | 2.4.1.150 | GCNT2 or GCNT2 | -
MNXR16428_i | CMP-N-acetyl-beta-neuraminate + MNXM4137 ⇌ MNXM13364 + CMP | intracellular | 2.4.99.10 | ST3GAL6 | -
Galactoside_alpha_1_2_L_fucosyltransferase | GDP-beta-L-fucose(2-) + MNXM9309 ⇌ GDP(2-) + Gal-alpha1->3(Fuc-alpha1->2)Gal-beta1->3GlcNAc-beta1->3LacCer | intracellular | 2.4.1.69 | LOC100472596 or FUT1 or FUT2 | -